Ubiquinone and other terpenoid-quinone biosynthesis in Arcobacter butzleri ED-1
Subsystem of Path2Models BMID000000141437, a genome-scale metabolic model of Arcobacter butzleri ED-1. It holds 9 reactions and 6 genes.
The model assigns no subsystems; reactions are grouped by the KEGG pathway of their KEGG reaction, so a group may be only a fragment of its pathway. Arrows are two-way because the pipeline did not curate directions.

reaction | equation | compartment | EC | gene rule | PMID
MNXR59754_i: 4-hydroxy-3-polyprenylbenzoate carboxy-lyase | H(+) + 4-Hydroxy-3-polyprenylbenzoate <-> CO(2) + 2-Polyprenylphenol | intracellular | 4.1.1.- | ABED_0300 or ABED_0914 | -
MNXR3978_i: 3-octaprenyl-4-hydroxybenzoate carboxy-lyase | H(+) + 4-hydroxy-3-octaprenylbenzoate <-> CO(2) + 2-octaprenylphenol | intracellular | 4.1.1.- | ABED_0300 or ABED_0914 | -
MNXR60302_i: R06859 | H(+) + Phylloquinone + S-adenosyl-L-homocysteine <-> S-adenosyl-L-methionine + demethylphylloquinone | intracellular | 2.1.1.163 | ABED_0399 | -
MNXR59755_i: S-adenosyl-L-methione:demethylmenaquinone methyltransferase | H(+) + S-adenosyl-L-homocysteine + Menaquinone <-> S-adenosyl-L-methionine + 2-Demethylmenaquinone | intracellular | 2.1.1.163 | ABED_0399 | -
MNXR60917_i: R08774 | S-adenosyl-L-homocysteine + 2-Polyprenyl-3-methyl-6-methoxy-1,4-benzoquinone <-> S-adenosyl-L-methionine + 2-Polyprenyl-6-methoxy-1,4-benzoquinone | intracellular | 2.1.1.201 | ABED_0399 | -
MNXR56039_i: methyltransferase | H(+) + S-adenosyl-L-homocysteine + 2-Octaprenyl-3-methyl-6-methoxy-1,4-benzoquinone <-> S-adenosyl-L-methionine + 6-methoxy-2-octaprenyl-1,4-benzoquinone | intracellular | 2.1.1.163, 2.1.1.201 | ABED_0399 | -
MNXR32524_i: L-tyrosine:2-oxoglutarate aminotransferase | 2-oxoglutarate + L-tyrosine zwitterion <-> 3-(4-hydroxyphenyl)pyruvate + L-glutamate | intracellular | 2.6.1.1, 2.6.1.5, 2.6.1.57, 2.6.1.9 | ABED_0873 or ABED_1933 | -
MNXR59756_i: Polyisopentenylpyrolinate:4-hydroxybenzoate nonaprenyltransferase | H(+) + diphosphate(3-) + 4-Hydroxy-3-polyprenylbenzoate <-> 4-hydroxybenzoate + all-trans-Polyprenyl diphosphate | intracellular | 2.5.1.-, 2.5.1.39 | ABED_0141 | -
MNXR55621_i: all-trans-octaprenyl-diphosphate:4-hydroxybenzoate 3-octaprenyltransferase | 4-hydroxybenzoate + all-trans-Octaprenyl diphosphate <-> diphosphate(3-) + 4-hydroxy-3-octaprenylbenzoate | intracellular | 2.5.1.-, 2.5.1.39 | ABED_0141 | -